Riboflavin metabolism in Evansella cellulosilytica DSM 2522
Subsystem of KBase model GCF_000177235.2, a genome-scale metabolic model of Evansella cellulosilytica DSM 2522. It holds 9 reactions and 5 genes.
The model file names no subsystems; reactions are grouped by the subsystem or pathway that their identifiers have in BiGG, VMH, KEGG or MetaCyc, so a group may be only a fragment of its pathway.

1. D-ribulose 5-phosphate formate-lyase (L-3,4-dihydroxybutan-2-one 4-phosphate-forming), EC 4.1.99.12
   D-Ribulose5-phosphate -> Formate + H+ + 3-4-dihydroxy-2-butanone4-phosphate  (cytosol)
   Genes: BCELL_RS09070

2. 5-amino-6-(D-ribitylamino)uracil butanedionetransferase, EC 2.5.1.78
   4--1-D-Ribitylamino-5-aminouracil + 3-4-dihydroxy-2-butanone4-phosphate <-> 2 H2O + Phosphate + H+ + 6-7-Dimethyl-8--1-D-ribityllumazine  (cytosol)
   Genes: BCELL_RS09075

3. 6,7-Dimethyl-8-(1-D-ribityl)lumazine:6,7-dimethyl-8-(1-D-ribityl)lumazine 2,3-butanediyltransferase, EC 2.5.1.9
   H+ + 2 6-7-Dimethyl-8--1-D-ribityllumazine -> Riboflavin + 4--1-D-Ribitylamino-5-aminouracil  (cytosol)
   Genes: BCELL_RS09065

4. ATP:riboflavin 5'-phosphotransferase, EC 2.7.1.26
   ATP + Riboflavin <-> ADP + FMN + H+  (cytosol)
   Genes: BCELL_RS12130

5. ATP:FMN adenylyltransferase, EC 2.7.7.2
   ATP + FMN -> PPi + FAD  (cytosol)
   Genes: BCELL_RS12130

6. GTP 7,8-8,9-dihydrolase (diphosphate-forming), EC 3.5.4.25
   3 H2O + GTP -> PPi + Formate + 3 H+ + 2,5-Diamino-6-(5'-phosphoribosylamino)-4-pyrimidineone  (cytosol)
   Genes: BCELL_RS09070

7. 2,5-Diamino-6-hydroxy-4-(5-phosphoribosylamino)-pyrimidine 2-aminohydrolase, EC 3.5.4.26
   H2O + H+ + 2,5-Diamino-6-(5'-phosphoribosylamino)-4-pyrimidineone -> NH3 + 5-Amino-6--5-phosphoribosylaminouracil  (cytosol)
   Genes: BCELL_RS09060

8. 5-amino-6-(5-phosphoribitylamino)uracil:NADP+ 1'-oxidoreductase, EC 1.1.1.193
   NADP + 5-Amino-6--5-phosphoribitylaminouracil <-> NADPH + H+ + 5-Amino-6--5-phosphoribosylaminouracil  (cytosol)
   Genes: BCELL_RS09060

9. pyrimidine phosphatase, EC 3.1.3.-, 3.1.3.104
   H2O + 5-Amino-6--5-phosphoribitylaminouracil -> Phosphate + 4--1-D-Ribitylamino-5-aminouracil  (cytosol)

Genes: BCELL_RS09070, BCELL_RS12130, BCELL_RS09075, BCELL_RS09065, BCELL_RS09060